158 (SBRG/bigg_models): Alternate Carbon Metabolism
Organism: an organism or community that the file does not name
151 reactions and 126 genes.

1. Arabinose-5-phosphate isomerase (A5PISO), EC 5.3.1.13
   D-Ribulose 5-phosphate <-> D-Arabinose 5-phosphate  (cytosol)
   Genes: S3455 or S2922

2. Alpha-amylase (AAMYL)
   1,4-alpha-D-glucan -> Maltohexaose  (cytosol)
   Genes: S2066

3. Amylomaltase (maltohexaose) (AMALT4), EC 2.4.1.25
   Maltohexaose + Maltose -> Maltoheptaose + D-Glucose  (cytosol)
   Genes: S4326

4. D-glucose O-acetyltransferase (GLCATr), EC 2.3.1.79
   Acetyl-CoA + D-Glucose <-> CoA + 6-Acetyl-D-glucose  (cytosol)
   Genes: maa

5. Maltodextrin glucosidase (maltoheptaose) (MLTG5), EC 3.2.1.20
   Maltoheptaose + H2O -> D-Glucose + Maltohexaose  (cytosol)
   Genes: S0348

6. Maltodextrin glucosidase (maltohexaose) (MLTG4), EC 3.2.1.20
   Maltohexaose + H2O -> D-Glucose + Maltopentaose  (cytosol)
   Genes: S0348

7. Amylomaltase (maltopentaose) (AMALT3), EC 2.4.1.25
   Maltopentaose + Maltose -> Maltohexaose + D-Glucose  (cytosol)
   Genes: S4326

8. Maltodextrin phosphorylase (maltohexaose) (MLTP2), EC 2.4.1.1
   Phosphate + Maltohexaose <-> Maltopentaose + D-Glucose 1-phosphate  (cytosol)
   Genes: S4325

9. Maltodextrin phosphorylase (maltopentaose) (MLTP1), EC 2.4.1.1
   Maltopentaose + Phosphate <-> Maltotetraose + D-Glucose 1-phosphate  (cytosol)
   Genes: S4325

10. Maltodextrin phosphorylase (maltoheptaose) (MLTP3), EC 2.4.1.1
   Phosphate + Maltoheptaose <-> Maltohexaose + D-Glucose 1-phosphate  (cytosol)
   Genes: S4325

11. Phosphoglucomutase (PGMT), EC 5.4.2.2, 5.4.2.5, 5.4.2.8
   D-Glucose 1-phosphate <-> D-Glucose 6-phosphate  (cytosol)
   Genes: S2904 or S0616

12. Fructoselysine phosphate deglycase (FRULYSDG)
   fructoselysine Phosphate + H2O <-> D-Glucose 6-phosphate + L-Lysine  (cytosol)
   Genes: S4373

13. UDPglucose--hexose-1-phosphate uridylyltransferase (UGLT), EC 2.7.7.12
   alpha-D-Galactose 1-phosphate + UDPglucose <-> D-Glucose 1-phosphate + UDPgalactose  (cytosol)
   Genes: S0554

14. UDPglucose 4-epimerase (UDPG4E), EC 5.1.3.2
   UDPglucose <-> UDPgalactose  (cytosol)
   Genes: S0553

15. Amylomaltase (maltotetraose) (AMALT2), EC 2.4.1.25
   Maltotetraose + Maltose -> D-Glucose + Maltopentaose  (cytosol)
   Genes: S4326

16. Maltodextrin glucosidase (maltopentaose) (MLTG3), EC 3.2.1.20, 3.2.1.74
   H2O + Maltopentaose -> D-Glucose + Maltotetraose  (cytosol)
   Genes: S0348

17. Maltodextrin glucosidase (maltotetraose) (MLTG2)
   H2O + Maltotetraose -> Maltotriose + D-Glucose  (cytosol)
   Genes: S0348

18. Amylomaltase (maltotriose) (AMALT1), EC 2.4.1.25
   Maltotriose + Maltose -> D-Glucose + Maltotetraose  (cytosol)
   Genes: S4326

19. Maltodextrin glucosidase (maltotriose) (MLTG1), EC 3.2.1.20
   Maltotriose + H2O -> Maltose + D-Glucose  (cytosol)
   Genes: S0348

20. Maltose O-acetyltransferase (MALTATr), EC 2.3.1.79
   Maltose + Acetyl-CoA <-> Acetyl-maltose + CoA  (cytosol)
   Genes: maa

21. Alpha-amylase (periplasm) (AAMYLpp)
   1,4-alpha-D-glucan -> Maltohexaose  (periplasm)
   Genes: S4154

22. Arbutin 6-phosphate glucohydrolase (AB6PGH), EC 3.2.1.86
   H2O + Arbutin 6-phosphate -> D-Glucose 6-phosphate + Hydroquinone  (cytosol)
   Genes: S3086

23. N-acetylmuramate 6-phosphate hydrolase (ACM6PH), EC 4.2.1.126
   H2O + N-acetylmuramate 6-phosphate -> N-Acetyl-D-glucosamine 6-phosphate + D-Lactate  (cytosol)
   Genes: S2629

24. N-acetylglucosamine-6-phosphate deacetylase (AGDC), EC 3.5.1.25
   H2O + N-Acetyl-D-glucosamine 6-phosphate -> Acetate + D-Glucosamine 6-phosphate  (cytosol)
   Genes: S0627

25. Glucosamine-6-phosphate deaminase (G6PDA), EC 3.5.99.6
   H2O + D-Glucosamine 6-phosphate -> Ammonium + D-Fructose 6-phosphate  (cytosol)
   Genes: S0626

26. D-fructose 6-phosphate phosphatase (F6PP)
   D-Fructose 6-phosphate + H2O -> Phosphate + D-Fructose  (cytosol)
   Genes: S0815

27. Hexokinase (D-fructose:ATP) (HEX7), EC 2.7.1.1, 2.7.1.4
   ATP + D-Fructose -> ADP + D-Fructose 6-phosphate + H+  (cytosol)
   Genes: S0338

28. Mannitol-1-phosphate 5-dehydrogenase (M1PD), EC 1.1.1.17
   D-Mannitol 1-phosphate + NAD+ <-> NADH + D-Fructose 6-phosphate + H+  (cytosol)
   Genes: S4134

29. Mannose-6-phosphate isomerase (MAN6PI), EC 5.3.1.8
   D-Mannose 6-phosphate <-> D-Fructose 6-phosphate  (cytosol)
   Genes: S1767

30. Sorbitol-6-phosphate dehydrogenase (SBTPD), EC 1.1.1.140
   NAD+ + D-Sorbitol 6-phosphate <-> NADH + D-Fructose 6-phosphate + H+  (cytosol)
   Genes: S2919

31. N-acetylmannosamine 6-phosphate epimerase (AMANAPEr), EC 5.1.3.9
   N-Acetyl-D-mannosamine 6-phosphate <-> N-Acetyl-D-glucosamine 6-phosphate  (cytosol)
   Genes: S3476

32. N-Acetylneuraminate lyase (ACNML), EC 4.1.3.3
   N-Acetylneuraminate -> Pyruvate + N-Acetyl-D-mannosamine  (cytosol)
   Genes: S3478

33. N-acetyl-D-mannosamine kinase (AMANK), EC 2.7.1.60
   ATP + N-Acetyl-D-mannosamine -> N-Acetyl-D-mannosamine 6-phosphate + ADP + H+  (cytosol)
   Genes: S3475

34. Adenosine hydrolase (ADNUC), EC 3.2.2.1, 3.2.2.7, 3.2.2.8
   Adenosine + H2O -> D-Ribose + Adenine  (cytosol)
   Genes: S0029

35. Ribokinase (RBK), EC 2.7.1.15
   ATP + D-Ribose -> alpha-D-Ribose 5-phosphate + ADP + H+  (cytosol)
   Genes: S3932

36. Phosphopentomutase (PPM), EC 5.4.2, 5.4.2.2, 5.4.2.7
   alpha-D-Ribose 1-phosphate <-> alpha-D-Ribose 5-phosphate  (cytosol)
   Genes: S4364 or S4686

37. Ribose 5-phosphate phosphatase (R5PP)
   H2O + alpha-D-Ribose 5-phosphate -> Phosphate + D-Ribose  (cytosol)
   Genes: S0815

38. Aldehyde dehydrogenase (propanal, NADP) (ALDD3y)
   H2O + Propanal + NADP+ -> NADPH + 2 H+ + Propionate (n-C3:0)  (cytosol)
   Genes: S4142

39. Propionate kinase (PPAKr), EC 2.7.2.15
   ADP + Propanoyl phosphate <-> ATP + Propionate (n-C3:0)  (cytosol)
   Genes: S3367

40. Aldehyde dehydrogenase (butanal, NAD) (ALDD4)
   Butanal + NAD+ + H2O -> Butyrate (n-C4:0) + NADH + 2 H+  (cytosol)

41. Allantoate amidohydrolase (ALLTAMH), EC 3.5.3.9
   2 H2O + Allantoate + 2 H+ -> (-)-Ureidoglycolate + 2 Ammonium + CO2  (cytosol)
   Genes: S0458

42. Altronate hydrolase (ALTRH), EC 4.2.1.7
   D-Altronate -> 2-Dehydro-3-deoxy-D-gluconate + H2O  (cytosol)
   Genes: S3338

43. 2-dehydro-3-deoxygluconokinase (DDGLK), EC 2.7.1.178, 2.7.1.45
   ATP + 2-Dehydro-3-deoxy-D-gluconate -> 2-Dehydro-3-deoxy-D-gluconate 6-phosphate + ADP + H+  (cytosol)
   Genes: S4209

44. L-arabinose isomerase (ARAI), EC 5.3.1.4, 5.3.1.5
   L-Arabinose <-> L-Ribulose  (cytosol)
   Genes: S0059

45. L-ribulokinase (L-ribulose) (RBK_L1), EC 2.7.1.16
   ATP + L-Ribulose -> ADP + H+ + L-Ribulose 5-phosphate  (cytosol)
   Genes: S0060

46. L-ribulose-phosphate 4-epimerase (RBP4E), EC 5.1.3.4
   L-Ribulose 5-phosphate <-> D-Xylulose 5-phosphate  (cytosol)
   Genes: S4623 or S0058 or S0058

47. L-ascorbate 6-phosphate lactonase (ASCBPL), EC 3.1.1, 3.1.1.-
   H2O + L-ascorbate-6-phosphate -> 3-keto-L-gulonate-6-phosphate + H+  (cytosol)
   Genes: S4617

48. 3-keto-L-gulonate 6-phosphate decarboxylase (KG6PDC), EC 4.1.1.85
   3-keto-L-gulonate-6-phosphate + H+ -> CO2 + L-Xylulose 5-phosphate  (cytosol)
   Genes: S4621

49. L-xylulose 5-phosphate 3-epimerase (X5PL3E), EC 5.-.-.-, 5.1.3.22
   L-Xylulose 5-phosphate -> L-Ribulose 5-phosphate  (cytosol)
   Genes: S4622

50. Cytidine hydrolase (CYTDH), EC 3.2.2.3, 3.2.2.8
   H2O + Cytidine -> Cytosine + D-Ribose  (cytosol)
   Genes: S2376 or S0652 or S0029

51. Diacetylchitobiose-6-phosphate hydrolase (DC6PH)
   H2O + diacetylchitobiose-6-phosphate -> N-Acetyl-D-glucosamine 6-phosphate + N-Acetyl-D-glucosamine  (cytosol)
   Genes: S1611

52. Dihydroxyacetone phosphotransferase (DHAPT), EC 2.7.1.121
   Phosphoenolpyruvate + Dihydroxyacetone -> Pyruvate + Dihydroxyacetone phosphate  (cytosol)
   Genes: S1287 and S1286 and S1285 and S2616 and S2617

53. L-fuculose 1-phosphate aldolase (FCLPA), EC 4.1.2.17
   L-Fuculose 1-phosphate <-> Dihydroxyacetone phosphate + L-Lactaldehyde  (cytosol)
   Genes: S3009

54. Glycerol-3-phosphate dehydrogenase (NADP) (G3PD2), EC 1.1.1.94
   Glycerol 3-phosphate + NADP+ <-> Dihydroxyacetone phosphate + NADPH + H+  (cytosol)
   Genes: S4121

55. Rhamnulose-1-phosphate aldolase (RMPA), EC 4.1.2.19
   L-Rhamnulose 1-phosphate <-> L-Lactaldehyde + Dihydroxyacetone phosphate  (cytosol)
   Genes: S3769

56. Tagatose-bisphosphate aldolase (TGBPA), EC 4.1.2.40
   D-Tagatose 1,6-biphosphate <-> Dihydroxyacetone phosphate + Glyceraldehyde 3-phosphate  (cytosol)
   Genes: S2283 and S2284

57. Lactaldehyde dehydrogenase (LCADi), EC 1.2.1.22
   L-Lactaldehyde + NAD+ + H2O -> L-Lactate + NADH + 2 H+  (cytosol)
   Genes: S1475

58. Lacaldehyde reductase (S-propane-1,2-diol forming) (LCARS), EC 1.1.1.77
   L-Lactaldehyde + H+ + NADH <-> NAD+ + (S)-Propane-1,2-diol  (cytosol)
   Genes: S3008

59. 2,3-dihydroxycinnamate dehydrogenase (DHCIND), EC 1.3.1.87
   cis-3-(3-carboxyethenyl)-3,5-cyclohexadiene-1,2-diol + NAD+ -> 2,3-dihydroxicinnamic acid + NADH + H+  (cytosol)
   Genes: S2760

60. 2,3-dihydroxyphenylpropionate dehydrogenase (DHPPD), EC 1.3.1.87
   cis-3-(3-carboxyethyl)-3,5-cyclohexadiene-1,2-diol + NAD+ -> 3-(2,3-Dihydroxyphenyl)propanoate + NADH + H+  (cytosol)
   Genes: S2760

61. Dihydropteridine reductase (DHPTDNR), EC 1.5.1.34
   NADPH + 6,7-Dihydropteridine + 3 H+ -> 5,6,7,8-tetrahydropteridine + NADP+  (cytosol)
   Genes: S0493 Closed in the default model.

62. Dihydropteridine reductase (NADH) (DHPTDNRN), EC 1.5.1.34
   NADH + 6,7-Dihydropteridine + 3 H+ -> 5,6,7,8-tetrahydropteridine + NAD+  (cytosol)
   Genes: S0493 Closed in the default model.

63. 2,5-diketo-D-gluconate reductase (DKGLCNR1)
   NADPH + H+ + 2,5-diketo-D-gluconate -> 2-Dehydro-L-gulonate + NADP+  (cytosol)
   Genes: S0200 or S3260

64. 2-Dehydro-L-gulonate reductase to gluconate (NADH) (2DGULRGx)
   2-Dehydro-L-gulonate + NADH + H+ -> D-Gluconate + NAD+  (cytosol)
   Genes: S4182

65. Gluconokinase (GNK), EC 2.7.1.12
   D-Gluconate + ATP -> H+ + ADP + 6-Phospho-D-gluconate  (cytosol)
   Genes: S4303

66. 2-Dehydro-L-gulonate reductase to gluconate (NADPH) (2DGULRGy)
   2-Dehydro-L-gulonate + NADPH + H+ -> D-Gluconate + NADP+  (cytosol)
   Genes: S4182

67. 2-dehydro-L-gulonate reductase (NADH) (2DGULRx)
   2-Dehydro-L-gulonate + NADH + H+ -> L-Idonate + NAD+  (cytosol)
   Genes: S4182

68. 2-dehydro-L-gulonate reductase (NADPH) (2DGULRy)
   2-Dehydro-L-gulonate + NADPH + H+ -> L-Idonate + NADP+  (cytosol)
   Genes: S4182

69. 2,5-diketo-D-gluconate reductase (NADH) (DKGLCNR2x)
   NADH + 2,5-diketo-D-gluconate + H+ -> 5-Dehydro-D-gluconate + NAD+  (cytosol)
   Genes: S4182

70. 2,5-diketo-D-gluconate reductase (NADPH) (DKGLCNR2y), EC 1.1.1, 1.1.1.215
   2,5-diketo-D-gluconate + H+ + NADPH -> 5-Dehydro-D-gluconate + NADP+  (cytosol)
   Genes: S4182

71. 2,3 dioxo-L-gulonate reductase (DOGULNR), EC 1.1.1.130
   NADH + 2,3-Dioxo-L-gulonate + H+ -> 3-Dehydro-L-gulonate + NAD+  (cytosol)
   Genes: S4150

72. D(-)-tartrate dehydratase (DTARTD), EC 4.2.1.81
   D-tartrate -> H2O + Oxaloacetate  (cytosol)
   Genes: S1766

73. L-fucose isomerase (FCI), EC 5.3.1.3
   L-Fucose <-> L-fuculose  (cytosol)
   Genes: S3011

74. Fructose-1-phosphate kinase (FRUK), EC 2.7.1.56
   D-Fructose 1-phosphate + ATP -> ADP + D-Fructose 1,6-bisphosphate + H+  (cytosol)
   Genes: S2382

75. Fructoselysine 3-epimerase (FRULYSE)
   psicoselysine <-> fructoselysine  (cytosol)
   Genes: S4371

76. Fructoselysine Kinase (FRULYSK)
   ATP + fructoselysine -> fructoselysine Phosphate + ADP + H+  (cytosol)
   Genes: S4370

77. Glycerol-2-phosphate phosphatase (G2PP), EC 3.1.3.19
   H2O + Glycerol 2-phosphate -> Phosphate + Glycerol  (cytosol)
   Genes: S2752

78. Glycerol kinase (GLYK), EC 2.7.1.30
   ATP + Glycerol -> Glycerol 3-phosphate + ADP + H+  (cytosol)
   Genes: S3743

79. Glycerol-3-phosphatase (G3PT), EC 3.1.3.2, 3.1.3.21
   Glycerol 3-phosphate + H2O -> Phosphate + Glycerol  (cytosol)
   Genes: S0815

80. Glycerol 2-phosphate phosphatase (periplasmic) (G2PPpp), EC 3.1.3.19
   H2O + Glycerol 2-phosphate -> Phosphate + Glycerol  (periplasm)
   Genes: S3580

81. Galactarate dehydratase (GALCTD), EC 4.2.1.42
   D-Galactarate -> H2O + 5-Dehydro-4-deoxy-D-glucarate  (cytosol)
   Genes: S3380

82. 5-dehydro-4-deoxyglucarate aldolase (GLCRAL), EC 4.1.2.20
   5-Dehydro-4-deoxy-D-glucarate -> Pyruvate + 2-Hydroxy-3-oxopropanoate  (cytosol)
   Genes: garL

83. Hydroxypyruvate isomerase (HPYRI), EC 5.3.1.22
   Hydroxypyruvate <-> 2-Hydroxy-3-oxopropanoate  (cytosol)
   Genes: S0454

84. Tartronate semialdehyde reductase (TRSARr), EC 1.1.1, 1.1.1.60
   NADH + H+ + 2-Hydroxy-3-oxopropanoate <-> (R)-Glycerate + NAD+  (cytosol)
   Genes: S3377

85. Galactonate dehydratase (GALCTND), EC 4.2.1.140, 4.2.1.6
   D-Galactonate -> 2-Dehydro-3-deoxy-D-galactonate + H2O  (cytosol)
   Genes: dgoD

86. 2-dehydro-3-deoxygalactonokinase (DDGALK), EC 2.7.1.178, 2.7.1.58
   ATP + 2-Dehydro-3-deoxy-D-galactonate -> ADP + 2-Dehydro-3-deoxy-D-galactonate 6-phosphate + H+  (cytosol)
   Genes: S4000

87. Aldose-1-epimerase (GALM2pp), EC 5.1.3.3
   beta D-Galactose -> D-Galactose  (periplasm)
   Genes: S0556

88. A-galactosidase (melibiose) (GALS3), EC 3.2.1.22
   H2O + Melibiose -> D-Galactose + D-Glucose  (cytosol)
   Genes: S3626

89. Galactokinase (GALKr), EC 2.7.1.6
   ATP + D-Galactose <-> ADP + alpha-D-Galactose 1-phosphate + H+  (cytosol)
   Genes: S2231 or S0555

90. Glucarate dehydratase (GLCRD), EC 4.2.1.40
   D-Glucarate -> H2O + 5-Dehydro-4-deoxy-D-glucarate  (cytosol)
   Genes: S2995 or S2994

91. Galactitol-1-phosphate dehydrogenase (GLTPD), EC 1.1.1.251, 1.1.1.
   NAD+ + Galactitol 1-phosphate <-> NADH + H+ + D-Tagatose 6-phosphate  (cytosol)
   Genes: S2277

92. Phosphofructokinase (PFK_2), EC 2.7.1.11, 2.7.1.144, 2.7.1.56
   ATP + D-Tagatose 6-phosphate -> ADP + D-Tagatose 1,6-biphosphate + H+  (cytosol)
   Genes: S3753

93. Glucuronate isomerase (D-glucuronate) (GUI1), EC 5.3.1.12
   D-Glucuronate <-> D-Fructuronate  (cytosol)
   Genes: S3339

94. Mannonate oxidoreductase (MANAO), EC 1.1.1.57
   NAD+ + D-Mannonate <-> D-Fructuronate + NADH + H+  (cytosol)
   Genes: S4453

95. Glucuronate isomerase (D-galacturonate) (GUI2), EC 5.3.1.12
   D-Galacturonate <-> D-Tagaturonate  (cytosol)
   Genes: S3339

96. Tagaturonate reductase (TAGURr), EC 1.1.1.58
   D-Altronate + NAD+ <-> NADH + H+ + D-Tagaturonate  (cytosol)
   Genes: S1699

97. Hydroxypyruvate reductase (NADH) (HPYRRx), EC 1.1.1.26, 1.1.1.29, 1.1.1.81
   NADH + Hydroxypyruvate + H+ -> (R)-Glycerate + NAD+  (cytosol)
   Genes: ghrA or S4182

98. Hydroxypyruvate reductase (NADPH) (HPYRRy), EC 1.1.1, 1.1.1.79, 1.1.1.81
   NADPH + Hydroxypyruvate + H+ -> (R)-Glycerate + NADP+  (cytosol)
   Genes: ghrA or S4182

99. B-galactosidase (LACZpp), EC 3.2.1.108, 3.2.1.23
   H2O + Lactose -> D-Galactose + D-Glucose  (periplasm)
   Genes: S2346

100. Lyxose isomerase (LYXI), EC 5.3.1.-
   L-Lyxose -> L-Xylulose  (cytosol)
   Genes: S3768

101. L-xylulokinase (XYLK2), EC 2.7.1.53
   ATP + L-Xylulose -> ADP + H+ + L-Xylulose 5-phosphate  (cytosol)
   Genes: S0060

102. 2-O-alpha-mannosyl-6-phosphate-D-glycerate hydrolase (MANPGH), EC 3.2.1.170
   H2O + 2(alpha-D-Mannosyl-6-phosphate)-D-glycerate -> (R)-Glycerate + D-Mannose 6-phosphate  (cytosol)
   Genes: S0578

103. Mannose 6-phosphate phosphatase (MN6PP)
   H2O + D-Mannose 6-phosphate -> Phosphate + D-Mannose  (cytosol)
   Genes: S0815

104. Hexokinase (D-mannose:ATP) (HEX4), EC 2.7.1.1, 2.7.1.7
   ATP + D-Mannose -> H+ + ADP + D-Mannose 6-phosphate  (cytosol)

105. Phosphomannomutase (PMANM), EC 5.4.2.8
   D-Mannose 1-phosphate <-> D-Mannose 6-phosphate  (cytosol)
   Genes: S2234

106. 2-methylisocitrate dehydratase (MICITDr), EC 4.2.1.99
   H2O + cis-2-Methylaconitate <-> methylisocitrate  (cytosol)
   Genes: S0117

107. D-mannonate hydrolyase (MNNH), EC 4.2.1.8
   D-Mannonate -> 2-Dehydro-3-deoxy-D-gluconate + H2O  (cytosol)
   Genes: S4454

108. 2-Oxobutanoate formate lyase (OBTFL), EC 2.3.1, 2.3.1.54
   CoA + 2-Oxobutanoate -> Formate + Propanoyl-CoA  (cytosol)
   Genes: ((S0961 and S0962) and S2814) or (S0961 and S0962) or (S0961 and S3366)

109. Formyl-CoA Transferase (FORCT), EC 2.8.3.16
   Oxalate + Formyl-CoA <-> Oxalyl-CoA + Formate  (cytosol)
   Genes: S2578

110. Oxalyl-CoA decarboxylase (OXCDC), EC 4.1.1.8
   Oxalyl-CoA + H+ -> Formyl-CoA + CO2  (cytosol)
   Genes: S2577

111. Propanoyl-CoA: succinate CoA-transferase (PPCSCT), EC 2.8.3.1
   Succinate + Propanoyl-CoA -> Propionate (n-C3:0) + Succinyl-CoA  (cytosol)
   Genes: scpC

112. Methylmalonyl-CoA mutase (MMM)
   Succinyl-CoA -> (S)-Methylmalonyl-CoA  (cytosol)
   Genes: S3102

113. Methylmalonyl-CoA decarboxylase (MMCD), EC 4.1.1.41, 4.1.1.9
   (S)-Methylmalonyl-CoA + H+ -> Propanoyl-CoA + CO2  (cytosol)
   Genes: S3104

114. Phosphate acetyltransferase (PTA2), EC 2.3.1.222, 2.3.1.8
   Phosphate + Propanoyl-CoA -> CoA + Propanoyl phosphate  (cytosol)
   Genes: S2508

115. Methylmalonyl-CoA mutase (MMM2), EC 5.4.99.2
   Succinyl-CoA -> R Methylmalonyl CoA  (cytosol)
   Genes: S3102

116. Phosphoglycolate phosphatase (PGLYCP), EC 3.1.3.18
   2-Phosphoglycolate + H2O -> Phosphate + Glycolate  (cytosol)
   Genes: S4359

117. Phytase (periplasm) (PHYTSpp)
   6 H2O + myo-Inositol hexakisphosphate -> myo-Inositol + 6 Phosphate  (periplasm)
   Genes: S1048

118. Phosphopentomutase 2 (deoxyribose) (PPM2), EC 5.4.2.7
   2-Deoxy-D-ribose 1-phosphate <-> 2-Deoxy-D-ribose 5-phosphate  (cytosol)
   Genes: S4686

119. Deoxyribose-phosphate aldolase (DRPA), EC 4.1.2.4
   2-Deoxy-D-ribose 5-phosphate -> Acetaldehyde + Glyceraldehyde 3-phosphate  (cytosol)
   Genes: S4684

120. Aldehyde dehydrogenase (acetaldehyde, NAD) (ALDD2x), EC 1.2.1.3, 1.2.1.5
   H2O + NAD+ + Acetaldehyde -> 2 H+ + Acetate + NADH  (cytosol)
   Genes: S1387

121. Aldehyde dehydrogenase (acetaldehyde, NADP) (ALDD2y), EC 1.2.1.-, 1.2.1.4, 1.2.1.5
   H2O + Acetaldehyde + NADP+ -> Acetate + 2 H+ + NADPH  (cytosol)
   Genes: S4142

122. Ribose 1-phosphokinase (R1PK)
   ATP + alpha-D-Ribose 1-phosphate -> D-Ribose 1,5-bisphosphate + ADP + H+  (cytosol)

123. Ribose 5-phosphate phosphatase (R5PPpp)
   H2O + alpha-D-Ribose 5-phosphate -> Phosphate + D-Ribose  (periplasm)
   Genes: S3580

124. L-rhamnose isomerase (RMI), EC 5.3.1.14
   L-Rhamnose <-> L-Rhamnulose  (cytosol)
   Genes: S3768

125. Rhamnulokinase (RMK), EC 2.7.1.5
   ATP + L-Rhamnulose -> ADP + L-Rhamnulose 1-phosphate + H+  (cytosol)
   Genes: S3767

126. L(+)-tartrate dehydratase (TARTD), EC 4.2.1.32
   L-tartrate -> Oxaloacetate + H2O  (cytosol)
   Genes: S3307 and S3308

127. Taurine dioxygenase (TAUDO), EC 1.14.11.17
   Taurine + 2-Oxoglutarate + O2 -> Succinate + Aminoacetaldehyde + CO2 + H+ + Sulfite  (cytosol)
   Genes: S0271

128. Trehalose-6-phosphate hydrolase (TRE6PH), EC 3.2.1.122, 3.2.1.93
   H2O + alpha,alpha'-Trehalose 6-phosphate -> D-Glucose + D-Glucose 6-phosphate  (cytosol)
   Genes: S4513

129. Trehalose-phosphatase (TRE6PP), EC 3.1.3.12
   alpha,alpha'-Trehalose 6-phosphate + H2O -> Phosphate + Trehalose  (cytosol)
   Genes: S2036

130. Alpha,alpha-trehalase (TREH), EC 3.2.1.28
   H2O + Trehalose -> 2 D-Glucose  (cytosol)
   Genes: S4217

131. Alpha,alpha-trehalase (periplasm) (TREHpp), EC 3.2.1.28
   H2O + Trehalose -> 2 D-Glucose  (periplasm)
   Genes: S1284

132. UDP-N-acetyl-D-galactosamine pyrophosphohydrolase (periplasm) (UACGALPpp), EC 3.6.1.45
   H2O + UDP-N-acetyl-D-galactosamine -> 2 H+ + UMP + N-Acetyl-D-galactosamine 1-phosphate  (periplasm)
   Genes: S0432

133. N-acetyl-D-galactosamine 1-phosphatase (periplasm) (ACGAL1PPpp), EC 3.1.3.10
   H2O + N-Acetyl-D-galactosamine 1-phosphate -> Phosphate + N-Acetyl-D-galactosamine  (periplasm)

134. UDP-N-acetyl-D-glucosamine pyrophosphohydrolase (periplasm) (UACGAMPpp), EC 3.6.1.45
   UDP-N-acetyl-D-glucosamine + H2O -> 2 H+ + UMP + N-Acetyl-D-glucosamine 1-phosphate  (periplasm)
   Genes: S0432

135. N-acetyl-D-glucosamine 1-phosphatase (periplasm) (ACGAM1PPpp), EC 3.1.3.10
   H2O + N-Acetyl-D-glucosamine 1-phosphate -> N-Acetyl-D-glucosamine + Phosphate  (periplasm)

136. UDPgalactose pyrophosphohydrolase (UDPGALPpp), EC 3.6.1.45
   H2O + UDPgalactose -> 2 H+ + UMP + alpha-D-Galactose 1-phosphate  (periplasm)
   Genes: S0432

137. D-galactose 1-phosphatase (GAL1PPpp), EC 3.1.3.94
   H2O + alpha-D-Galactose 1-phosphate -> D-Galactose + Phosphate  (periplasm)
   Genes: S1075

138. UDPglucose pyrophosphohydrolase (UDPGPpp), EC 3.6.1.45, 3.6.1.8, 3.6.1.9
   H2O + UDPglucose -> 2 H+ + D-Glucose 1-phosphate + UMP  (periplasm)
   Genes: S0432

139. UDP-D-glucuronate pyrophosphohydrolase (periplasm) (UGLCURPpp)
   H2O + UDP-D-glucuronate -> 2 H+ + UMP + D-Glucuronate 1-phosphate  (periplasm)
   Genes: S0432

140. Glucuronate 1-phosphate phosphatase (periplasm) (GUR1PPpp)
   H2O + D-Glucuronate 1-phosphate -> D-Glucuronate + Phosphate  (periplasm)

141. Uridine hydrolase (URIH), EC 3.2.2.3
   H2O + Uridine -> D-Ribose + Uracil  (cytosol)
   Genes: S2376 or S0652 or S0029

142. Xylulokinase (XYLK), EC 2.7.1.17
   D-Xylulose + ATP -> D-Xylulose 5-phosphate + ADP + H+  (cytosol)
   Genes: S0060 or S4161

143. D Tagatose 1 phosphate kinase (TAG1PK)
   ATP + D-Tagatose-1-phosphate -> ADP + D-Tagatose 1,6-biphosphate + H+  (cytosol)
   Genes: S1624

144. Chitobiose-6-phosphate hydrolase (CHITPH)
   chitobiose-6-phosphate + H2O -> N-Acetyl-D-glucosamine 6-phosphate + N-Acetyl-D-glucosamine  (cytosol)
   Genes: S1611 Closed in the default model.

145. 2hh24dd hydratase (2HH24DDH1)
   H2O + 2-Hydroxyhepta-2-4-dienedioate -> 2,4-Dihydroxyhept-2-enedioate  (cytosol)
   Genes: S4650

146. 2-oxopent-4-enoate hydratase (OP4ENH), EC 4.2.1.80
   2-Oxopent-4-enoate + H2O -> 4-Hydroxy-2-oxopentanoate  (cytosol)
   Genes: S4650

147. Sucrose hydrolyzing enzyme (SUCR), EC 2.4.1.10, 2.4.1.4, 2.4.1.9
   H2O + Sucrose -> D-Glucose + D-Fructose  (cytosol)
   Genes: S2470

148. Gamma-glutamyl-gamma aminobutyric acid dehydrogenase (GGGABADr), EC 1.2.1.-
   H2O + gamma-glutamyl-gamma-butyraldehyde + NADP+ <-> NADPH + 2 H+ + gamma-glutamyl-gamma aminobutyric acid  (cytosol)
   Genes: S1387

149. Gamma-glutamyl-gamma-aminobutyric acid hydrolase (GGGABAH), EC 3.5.1.94
   gamma-glutamyl-gamma aminobutyric acid + H2O -> 4-Aminobutanoate + L-Glutamate  (cytosol)
   Genes: S1385

150. Gamma glutamyl putrescine synthase (GGPTRCS), EC 6.3.1.11
   L-Glutamate + Putrescine + ATP -> Phosphate + ADP + H+ + gamma-glutamyl-putrescine  (cytosol)
   Genes: S1384

151. Gamma glutamyl putrescine oxidase (GGPTRCO)
   H2O + O2 + gamma-glutamyl-putrescine -> Hydrogen peroxide + Ammonium + gamma-glutamyl-gamma-butyraldehyde  (cytosol)
   Genes: S1388

Genes: S4182, S3455, S2922, S2066, S4154, S3086, S2629, S3478, S0029, S0627, S1387, S4142, S0458, S3338, S4326, S3476, S3475, S0059, S4617, S2376, S0652, S1611, S4000, S4209, S1287, S1286, S1285, S2616, S2617, S2760, S0493, S0200, S3260, S4150, S4684, S1766, S0815, S3011, S3009, S2578, S2382, S4373, S4371, S4370, S2752, S3580, S4121, S0626, S1075, S3380, dgoD, S2231, S0555, S0556, S3626, S1385, S1388, S1384, maa, garL, S2995, S2994, S2277, S3743, S4303, S3339, S0338, S0454, ghrA, S4621, S2346, S1475, S3008, S3768, S4134, S1767, S4453, S0578, S0117, S0348, S4325, S3104, S3102, S4454, S0961, S0962, S2814, S3366, S2577, S3753, S4359, S2904, S0616, S1048, S2234, S3367, scpC, S4364, S4686, S2508, S3932, S0060, S4623, S0058, S3767, S3769, S2919, S1699, S3307, S3308, S0271, S2283, S2284, S4513, S2036, S4217, S1284, S3377, S0432, S0553, S0554, S4622, S4161, S1624, S4650, S2470